One subsystem of AGORA2 Helicobacter pylori Hp H 28, a genome-scale metabolic model of Helicobacter pylori Hp H 28, version 2.01: 8 reactions and 11 genes.
Reactions are grouped by the subsystem they have in other AGORA2 strains.

- N-acetyl-D-glucosamine 6-phosphate(2-) ⇌ N-Acetyl-D-glucosamine 1-phosphate in the cytoplasm. Phosphoacetylglucosamine Mutase (EC 5.4.2.3), encoded by WP_001172260.1 or AYS28_RS01750.
- N-Acetyl-D-glucosamine 1-phosphate + H+ + UTP → Diphosphate + UDP-N-acetyl-alpha-D-glucosamine(2-) in the cytoplasm. UDP-N-Acetylglucosamine Diphosphorylase (EC 2.7.7.23), encoded by 992041.3.775_5_4.peg.
- UDP-N-acetyl-alpha-D-glucosamine(2-) ⇌ UDP-N-acetyl-D-galactosamine(2-) in the cytoplasm. UDP-N-Acetylglucosamine 4-Epimerase (EC 5.1.3.7), encoded by AYS28_RS06425 or WP_001196117.1.
- (R)-3-Hydroxytetradecanoyl-[acyl-carrier protein] + UDP-N-acetyl-alpha-D-glucosamine(2-) ⇌ acyl carrier protein + UDP-3-O-(3-hydroxytetradecanoyl)-N-acetylglucosamine in the cytoplasm. UDP-N-acetylglucosamine acyltransferase (EC 2.3.1.129), encoded by WP_000034098.1 or AYS28_RS01530.
- Phosphoenolpyruvate + UDP-N-acetyl-alpha-D-glucosamine(2-) ⇌ phosphate + UDP-N-acetyl-3-O-(1-carboxyvinyl)-D-glucosamine in the cytoplasm. UDP-N-acetylglucosamine 1-carboxyvinyltransferase (EC 2.5.1.7), encoded by AYS28_RS03685 or WP_000346539.1.
- N-acetylneuraminate + CTP → CMP-N-acetyl-beta-neuraminate(2-) + Diphosphate in the cytoplasm. CMP Sialic Acid Synthase (EC 2.7.7.43), encoded by AYS28_RS05530.
- UDP-glucosamine ⇌ UDP-galactosamine in the cytoplasm. UDPglucosamine 4-epimerase, encoded by AYS28_RS06425 or WP_001196117.1.
- D-Fructose 6-phosphate + L-glutamine → D-Glucosamine 6-phosphate + L-glutamate in the cytoplasm. Glutamine-Fructose-6-Phosphate Transaminase (EC 2.6.1.16), encoded by 992041.3.1610.peg.

Subsystem: Aminosugar metabolism